lipid IVA biosynthesis in an organism or community that the file does not name
Subsystem of bin_006 (David-Lee86/min-com-choc), a genome-scale metabolic model of an organism or community that the file does not name. It holds 6 reactions and 7 genes.

reaction | equation | compartment | EC | gene rule | PMID
(R)-3-Hydroxytetradecanoly-[acyl-carrier-protein]:UDP-N-acetyl- | UDP-N-acetyl-α-D-glucosamine + a (3R)-3-hydroxytetradecanoyl-[acp] → UDP-3-O-[(3R)-3-hydroxymyristoyl]-N-acetyl-α-D-glucosamine + a soluble [acyl-carrier protein] | cytosol | - | bin_006_contig64_403233_404021_+ | -
UDP-3-O-acetylglucosamine deacetylase | UDP-3-O-[(3R)-3-hydroxymyristoyl]-N-acetyl-α-D-glucosamine + H2O → UDP-3-O-[(3R)-3-hydroxymyristoyl]-α-D-glucosamine + acetate | cytosol | - | bin_006_contig64_330279_331196_+ | -
UDP-3-O-(3-hydroxymyristoyl)glucosamine acyltransferase | a (3R)-3-hydroxytetradecanoyl-[acp] + UDP-3-O-[(3R)-3-hydroxymyristoyl]-α-D-glucosamine → UDP-2-N,3-O-bis[(3R)-3-hydroxytetradecanoyl]-α-D-glucosamine + a soluble [acyl-carrier protein] + H+ | cytosol | - | bin_006_contig64_401584_402609_+ | -
UDP-2,3-bis(3-hydroxytetradecanoyl)glucosamine diphosphatase | H2O + UDP-2-N,3-O-bis[(3R)-3-hydroxytetradecanoyl]-α-D-glucosamine → 2 H+ + lipid X (E. coli) + UMP | cytosol | - | bin_006_contig33_115703_116749_- | -
UDP-2,3-bis(3-hydroxytetradecanoyl)-beta-D-glucosamine:2,3-bis-(3- | lipid X (E. coli) + UDP-2-N,3-O-bis[(3R)-3-hydroxytetradecanoyl]-α-D-glucosamine → lipid A disaccharide (E. coli) + UDP + H+ | cytosol | - | bin_006_contig64_404025_405170_+ | -
ATP:2,3,2',3'-tetrakis(3-hydroxytetradecanoyl)-D-glucosaminyl-beta- | lipid A disaccharide (E. coli) + ATP → lipid IVA (E. coli) + ADP + H+ | cytosol | - | (bin_006_contig33_329192_329602_+) or (bin_006_contig33_329614_329844_+) | -

Genes: bin_006_contig33_329192_329602_+, bin_006_contig33_329614_329844_+, bin_006_contig64_401584_402609_+, bin_006_contig33_115703_116749_-, bin_006_contig64_404025_405170_+, bin_006_contig64_403233_404021_+, bin_006_contig64_330279_331196_+